One subsystem of Lactobacillus rhamnosus GG ATCC 53103 (Tjmoutinho/Lactobacillus), a genome-scale metabolic model of Lacticaseibacillus rhamnosus GG: 3 reactions and 6 genes.
The model file names no subsystems; reactions are grouped by the subsystem or pathway that their identifiers have in BiGG, VMH, KEGG or MetaCyc, so a group may be only a fragment of its pathway.

reaction | equation | compartment | EC | gene rule | PMID
ATP:D-fructose-6-phosphate 1-phosphotransferase | ATP + D-fructose-6-phosphate ⇌ ADP + H+ + D-fructose-1,6-bisphosphate | cytosol | 2.7.1.11 | 568703_._30_._peg_._1368 or 568703_._30_._peg_._1214 | -
D-Fructose-1,6-bisphosphate 1-phosphohydrolase | H2O + D-fructose-1,6-bisphosphate → Phosphate + D-fructose-6-phosphate | cytosol | 3.1.3.11 | 568703_._30_._peg_._2040 or 568703_._30_._peg_._1215 | -
D-fructose-1,6-bisphosphate D-glyceraldehyde-3-phosphate-lyase (glycerone-phosphate-forming) | D-fructose-1,6-bisphosphate ⇌ Glycerone-phosphate + Glyceraldehyde3-phosphate | cytosol | 4.1.2.13 | 568703_._30_._peg_._198 or 568703_._30_._peg_._523 | -

Subsystem: Methane metabolism